no_parentheses (marichards/methanococcus), a genome-scale metabolic model of an organism or community that the file does not name: subsystems with one or two reactions

1. 4-Carboxymuconolactone carboxy-lyase, EC 4.1.1.44
   H + 4-Carboxymuconolactone → 3-oxoadipate-enol-lactone + CO2  (cytoplasm)
   Genes: mmp0807 or mmp0486
Subsystem: Protocatechuate branch of beta-ketoadipate pathway

1. (S)-malate:NAD+ oxidoreductase, EC 1.1.1.37
   L-Malate + NAD ⇌ H + Oxaloacetate + NADH  (cytoplasm)
   Genes: mmp0645
Subsystem: Glyoxylate Bypass

1. L-Lysine 2,3-aminomutase, EC 5.4.3.2
   L-Lysine ⇌ L-beta-Lysine  (cytoplasm)
   Genes: mmp0861
Subsystem: Lysine Degradation

1. ATP:selenide, water phosphotransferase, EC 2.7.9.3
   H2O + ATP + Selenide ⇌ H + Phosphate + AMP + Selenophosphate  (cytoplasm)
   Genes: mmp0904
Subsystem: Selenocysteine Metabolism

1. Cytosine aminohydrolase, EC 3.5.4.1
   H + H2O + Cytosine → NH3 + Uracil  (cytoplasm)
   Genes: mmp0869
Subsystem: Creatine and Creatinine Degradation

1. Protein biosynthesis
   → Protein_biosynthesis  (cytoplasm)
   Genes: mmp1060 and mmp0326 and mmp0946 and mmp0575 and mmp0397 and mmp1592 and mmp1255 and mmp1011 and mmp1026 and mmp1474 and mmp0697 and mmp1510 and mmp0263 and mmp1614 and mmp0584 and mmp1496 and mmp0414 and mmp1616
Subsystem: Ribosome LSU (Bacteria)

1. L-Glutamine:D-fructose-6-phosphate aminotransferase (hexose, EC 2.6.1.16
   D-fructose-6-phosphate + L-Glutamine ⇌ L-Glutamate + D-Glucosamine_phosphate  (cytoplasm)
   Genes: mmp1680
Subsystem: Formaldehyde Assimilation: Ribulose Monophosphate Pathway

1. DNA replication
   → DNA_replication  (cytoplasm)
   Genes: (mmp0402 or mmp1397) and mmp1516 and mmp0594 and mmp0956 and mmp1286 and mmp0970
Subsystem: DNA-Replication

1. L-Alanine racemase, EC 5.1.1.1
   L-Alanine ⇌ D-Alanine  (cytoplasm)
   Genes: mmp1512
Subsystem: Alanine Biosynthesis

1. UDP-N-acetyl-D-glucosamine 4-epimerase, EC 5.1.3.7
   UDP-N-acetylglucosamine ⇌ UDP-N-acetyl-D-galactosamine  (cytoplasm)
   Genes: mmp1090
2. UDPglucose 4-epimerase, EC 5.1.3.2
   UDP-glucose ⇌ UDP-galactose  (cytoplasm)
   Genes: mmp1090
Subsystem: N-Linked Glycosylation in Bacteria

1. 2-Acetolactate methylmutase, EC 5.4.99.3, 1.1.1.86
   ALCTT ⇌ 2-Oxo-3-hydroxyisovalerate  (cytoplasm)
   Genes: mmp0654
Subsystem: Valine, Leucine, and Isoleucine Biosynthesis

1. L-Aspartate:2-oxoglutarate aminotransferase, EC 2.6.1.57, 2.6.1.78
   Oxaloacetate + Pretyrosine ⇌ L-Aspartate + Prephenate  (cytoplasm)
   Genes: mmp1072 or mmp1527
2. Prephenate hydro-lyase (decarboxylating), EC 4.2.1.51, 4.2.1.91
   H + Prephenate → CO2 + H2O + Phenylpyruvate  (cytoplasm)
   Genes: mmp1528
Subsystem: Phenylalanine and Tyrosine Branches from Chorismate

1. rxn05144
   L-Glutamine + Glyceraldehyde3-phosphate + D-Ribulose5-phosphate → H + H2O + Phosphate + L-Glutamate + Pyridoxal_phosphate  (cytoplasm)
   Genes: mmp0103 or mmp1656
Subsystem: Pyridoxin(Vitamin B6) Biosynthesis

1. Acetoacetate:CoA ligase (AMP-forming), EC 6.2.1.16
   H + CoA + ATP + Acetoacetate → PPi + AMP + Acetoacetyl-CoA  (cytoplasm)
   Genes: mmp0566
2. Acetyl-CoA:acetyl-CoA C-acetyltransferase, EC 2.3.1.16, 2.3.1.9
   Acetyl-CoA → CoA + Acetoacetyl-CoA  (cytoplasm)
   Genes: mmp1212
Subsystem: Branched Chain Amino Acid Degradation Regulons

1. Uracil hydro-lyase (adding D-ribose 5-phosphate), EC 4.2.1.70
   ribose-5-phosphate + Uracil → H2O + Pseudouridine_5'-phosphate  (cytoplasm)
   Genes: mmp0268
2. RNA transcription
   → RNA_transcription  (cytoplasm)
   Genes: mmp1526 and mmp0323
Subsystem: tRNA Modification (Bacteria)

1. Uracil hydro-lyase (adding D-ribose 5-phosphate), EC 4.2.1.70
   ribose-5-phosphate + Uracil → H2O + Pseudouridine_5'-phosphate  (cytoplasm)
   Genes: mmp0268
Subsystem: rRNA Modification (Bacteria)

1. hydrogen peroxide reductase (thioredoxin), EC 1.11.1.-
   Reduced thioredoxin + H2O2 → Oxidized thioredoxin + H2O  (cytoplasm)
   Genes: mmp1635 or mmp0958
Subsystem: Glycine Reductase, Sarcosine Reductase, and Betaine Reductase

1. reduced ferredoxin:dinitrogen oxidoreductase (ATP-hydrolysing), EC 1.18.6.1
   H2O + ATP + Reducedferredoxin + N2 ⇌ H + Phosphate + ADP + NH3 + Oxidizedferredoxin + H2  (cytoplasm)
   Genes: mmp0853 and mmp0856 and mmp0857 and mmp0858 and mmp0859 and mmp0860
Subsystem: Nitrogen Fixation

1. pyruvate:thiamin diphosphate acetaldehydetransferase, EC 1.2.4.1, 2.2.1.6, 4.1.1.1
   H + Pyruvate + TPP → CO2 + 2-Hydroxyethyl-ThPP  (cytoplasm)
   Genes: mmp0651 and mmp0650
Subsystem: Methionine Degradation

1. L-Alanine:NAD+ oxidoreductase (deaminating), EC 1.4.1.1
   H2O + L-Alanine + NAD ⇌ H + NADH + NH3 + Pyruvate  (cytoplasm)
   Genes: mmp1513
Subsystem: Pyruvate Alanine Serine Interconversions

1. 6-Carboxyhexanoyl-CoA:L-alanine C-carboxyhexanoyltransferase, EC 2.3.1.47
   H + L-Alanine + Pimeloyl-CoA → CO2 + CoA + 8-Amino-7-oxononanoate  (cytoplasm)
   Genes: mmp1574
Subsystem: Sphingolipid Biosynthesis

1. Pyruvate Oxidoreductase, EC 1.2.7.1
   H + CO2 + Acetyl-CoA + Reducedferredoxin ⇌ CoA + Oxidizedferredoxin + Pyruvate  (cytoplasm)
   Genes: mmp1504 and mmp1502 and mmp1505 and mmp1507 and mmp1503 and mmp1506
Subsystem: Pyruvate:Ferredoxin Oxidoreductase

1. UTP:alpha-D-glucose-1-phosphate uridylyltransferase, EC 2.7.7.9
   UTP + Glucose-1-phosphate ⇌ PPi + UDP-glucose  (cytoplasm)
   Genes: mmp1091
2. UDPglucose:NAD+ oxidoreductase, EC 1.1.1.22
   H2O + NAD + UDP-glucose ⇌ H + NADH + UDPglucuronate  (cytoplasm)
   Genes: mmp0706
Subsystem: Sucrose Metabolism

1. UDPglucose:NAD+ oxidoreductase, EC 1.1.1.22
   H2O + NAD + UDP-glucose ⇌ H + NADH + UDPglucuronate  (cytoplasm)
   Genes: mmp0706
Subsystem: Teichuronic Acid Biosynthesis

1. L-Glutamate:tRNA(Glu) ligase (AMP-forming), EC 6.1.1.17, 6.1.1.24
   H + ATP + L-Glutamate + tRNA-Glu → PPi + AMP + L-Glutamyl-tRNA-Glu  (cytoplasm)
   Genes: mmp1011
Subsystem: tRNA Aminoacylation

1. AMP:pyrophosphate phosphoribosyltransferase, EC 2.4.2.7, 2.4.2.8
   Adenine + PRPP → PPi + AMP  (cytoplasm)
   Genes: mmp0660
2. ATP pyrophosphate-lyase (cyclizing), EC 4.6.1.1
   ATP → PPi + cAMP  (cytoplasm)
   Genes: mmp1064 or mmp1120
Subsystem: cAMP Signaling in Bacteria

1. L-Fuculose-1-phosphate lactaldehyde-lyase, EC 4.1.2.17
   L-Fuculose1-phosphate ⇌ Glycerone-phosphate + L-Lactaldehyde  (cytoplasm)
   Genes: mmp1187
Subsystem: L-Fucose Utilization

1. Palmitate:CoA ligase (AMP-forming), EC 6.2.1.3
   H + CoA + ATP + Palmitate → PPi + AMP + Palmitoyl-CoA  (cytoplasm)
   Genes: mmp0566
Subsystem: HMG CoA Synthesis

1. S-Adenosyl-L-homocysteine hydrolase, EC 3.3.1.1
   H2O + S-Adenosyl-homocysteine ⇌ Homocysteine + Adenosine  (cytoplasm)
   Genes: mmp0920
Subsystem: Methionine Biosynthesis/Degradation

1. 2-Acetolactate pyruvate-lyase (carboxylating), EC 2.2.1.6
   ALCTT + TPP ⇌ Pyruvate + 2-Hydroxyethyl-ThPP  (cytoplasm)
   Genes: mmp0651 and mmp0650
Subsystem: Branched Chain Amino Acid Synthesis

1. 2-Phospho-D-glycerate 2,3-phosphomutase, EC 5.4.2.1, 5.4.2.4
   2-Phospho-D-glycerate ⇌ 3-Phosphoglycerate  (cytoplasm)
   Genes: mmp0598 or mmp1439 or mmp0112
Subsystem: Theronine and Homoserine Biosynthesis

1. cpd00155 phosphorylase, EC 2.4.1.1
   H + Phosphate + Glycogen ⇌ Glucose-1-phosphate + glycogenn-1  (cytoplasm)
   Genes: mmp1220
Subsystem: Glycogen Metabolism

1. TRDR, EC 1.6.4.5, 1.8.1.9
   H + Oxidized thioredoxin + NADPH ⇌ Reduced thioredoxin + NADP  (cytoplasm)
   Genes: mmp0959
Subsystem: Thioredoxin-disulfide Reductase

1. L-methionine:oxidized-thioredoxin S-oxidoreductase, EC 1.8.4.13, 1.8.4.14
   Oxidized thioredoxin + L-Methionine + H2O ⇌ Reduced thioredoxin + L-Methionine_S-oxide  (cytoplasm)
   Genes: mmp0848
Subsystem: Peptide Methionine Sufoxide Reductase

1. L-Aspartate-4-semialdehyde:NADP+ oxidoreductase (phosphorylating), EC 1.2.1.11
   NADPH + 4-Phospho-L-aspartate → NADP + Phosphate + L-Aspartate4-semialdehyde  (cytoplasm)
   Genes: mmp1391
Subsystem: Lysine Biosynthesis

1. D-Mannose 6-phosphate 1,6-phosphomutase, EC 5.4.2.8
   D-mannose-6-phosphate ⇌ D-Mannose1-phosphate  (cytoplasm)
   Genes: mmp1372 or mmp1077
Subsystem: Mannose Metabolism

1. Succinate:(acceptor) oxidoreductase, EC 1.3.99.1
   Fumarate + FADH2 → Succinate + FAD  (cytoplasm)
   Genes: mmp1277 and mmp1067
Subsystem: Succinate Dehydrogenase

1. Precorrin 8X 11,12-methylmutase, EC 5.4.1.2
   H + Precorrin_8 ⇌ Hydrogenobyrinate  (cytoplasm)
   Genes: mmp0330
Subsystem: Coenzyme B12 Synthesis

1. Pyrophosphate phosphohydrolase, EC 3.6.1.1
   H2O + PPi → H + Phosphate  (cytoplasm)
   Genes: mmp0219
Subsystem: HPr Catabolite Repression System

1. Agmatine amidinohydrolase, EC 3.5.3.11
   H2O + Agmatine → Putrescine + Urea  (cytoplasm)
   Genes: mmp1585
Subsystem: Polyamine Metabnolism

1. ATP phosphohydrolase (protein-secreting), EC 3.6.1.3, 3.6.1.5, 3.6.1.8, 3.6.1.15, 3.6.3.1, 3.6.3.2, 3.6.3.3, 3.6.3.4, 3.6.3.5, 3.6.3.6, 3.6.3.7, 3.6.3.8, 3.6.3.9, 3.6.3.10, 3.6.3.11, 3.6.3.12, 3.6.3.14, 3.6.3.15, 3.6.3.16, 3.6.3.17, 3.6.3.18, 3.6.3.19, 3.6.3.20, 3.6.3.21, 3.6.3.22, 3.6.3.23, 3.6.3.24, 3.6.3.25, 3.6.3.26, 3.6.3.27, 3.6.3.28, 3.6.3.29, 3.6.3.30, 3.6.3.31, 3.6.3.32, 3.6.3.33, 3.6.3.34, 3.6.3.35, 3.6.3.36, 3.6.3.37, 3.6.3.38, 3.6.3.39, 3.6.3.40, 3.6.3.41, 3.6.3.42, 3.6.3.43, 3.6.3.44, 3.6.3.46, 3.6.3.47, 3.6.3.48, 3.6.3.49, 3.6.3.50, 3.6.3.51, 3.6.3.52, 3.6.3.53, 3.6.4.1, 3.6.4.2, 3.6.4.3, 3.6.4.4, 3.6.4.5, 3.6.4.6, 3.6.4.7, 3.6.4.8, 3.6.4.9, 3.6.4.10, 3.6.4.11, 3.6.1.-
   H2O + ATP → H + Phosphate + ADP  (cytoplasm)
Subsystem: Non-Growth Associated Maintenance

1. Octaprenyl-hydroxybenzoate decarboxylase, EC 4.1.1.-
   H + 3-Octaprenyl-4-hydroxybenzoate → CO2 + 2-Octaprenylphenol  (cytoplasm)
   Genes: mmp1288 and mmp1552
Subsystem: Hydroxyaromatic Decarboxylase Family

1. hydrogen-sulfide:NADP+ oxidoreductase, EC 1.8.1.2, 1.8.2.2
   H + Sulfite + NADPH → H2O + NADP + H2S  (cytoplasm)
   Genes: mmp0078
2. ATP:sulfate adenylyltransferase, EC 2.7.7.4
   H + ATP + Sulfate → PPi + APS  (cytoplasm)
   Genes: mmp0941
Subsystem: Sulfate Assimilation

1. dTTP:alpha-D-glucose-1-phosphate thymidylyltransferase, EC 2.7.7.24, 2.7.7.33
   TTP + Glucose-1-phosphate → PPi + dTDPglucose  (cytoplasm)
   Genes: mmp1076
2. dTDPglucose 4,6-hydro-lyase, EC 4.2.1.46
   dTDPglucose → H2O + dTDP-4-oxo-6-deoxy-D-glucose  (cytoplasm)
   Genes: mmp1090
Subsystem: dTDP-Rhamnose Synthesis

1. 3-Phosphoserine:2-oxoglutarate aminotransferase, EC 2.6.1.52
   3-Phosphonooxypyruvate + L-Glutamate → 2-Oxoglutarate + phosphoserine  (cytoplasm)
   Genes: mmp0391
Subsystem: Pyridoxin Biosynthesis

1. glutathione hydralase (periplasmic), EC 2.3.2.2, 3.4.11.4
   H2O + GSH → L-Glutamate + Cys-Gly  (cytoplasm)
Subsystem: Glutathione: Biosynthesis and gamma-Glutamyl Cycle

1. Chorismate pyruvatemutase, EC 5.4.99.5
   Chorismate → Prephenate  (cytoplasm)
Subsystem: Phenylalanine Synthesis

1. Carbonic acid hydro-lyase, EC 4.2.1.1
   CO2 + H2O → H + H2CO3  (cytoplasm)
   Genes: mmp1299 or mmp0049
Subsystem: CO2 Uptake, Carboxysome

1. D-glycero-D-manno-heptose 1,7-bisphosphate phosphatase, EC 3.1.-.-
   H2O + D-Glycero-D-manno-heptose1-7-bisphosphate → H + Phosphate + D-Glycero-D-manno-heptose1-phosphate  (cytoplasm)
   Genes: mmp0359 and mmp1170 and mmp0590
Subsystem: LOS Core Oligosaccharide Biosynthesis

1. Adenosine 3',5'-bisphosphate 3'(2')-phosphohydrolase, EC 3.1.3.7
   H2O + Adenosine_3-5-bisphosphate → H + Phosphate + AMP  (cytoplasm)
Subsystem: Inorganic Sulfur Assimilation

1. (R)-3-Hydroxytetradecanoly-[acyl-carrier-protein]:UDP-N-acetyl-, EC 2.3.1.129
   UDP-N-acetylglucosamine + HMA → ACP + UDP-3-O-beta-hydroxymyristoyl-N-acetylglucosamine  (cytoplasm)
   Genes: mmp0350
2. D-Arabinose-5-phosphate ketol-isomerase, EC 5.3.1.13
   D-Ribulose5-phosphate → D-Arabinose5-phosphate  (cytoplasm)
   Genes: mmp1016
Subsystem: KDO2-Lipid A Biosynthesis

1. glutathione:NADP+ oxidoreductase, EC 1.6.4.2, 1.8.1.7
   H + NADPH + Oxidized_glutathione → NADP + GSH  (cytoplasm)
   Genes: mmp1332
Subsystem: Glutathione: Redox Cycle

1. glucosyltransferase I (LPS core synthesis), EC 2.4.1.-
   UDP-glucose + inner_core_oligosaccharide_lipid_A → UDP + glucosyl-inner_core_oligosaccharide_lipid_A  (cytoplasm)
   Genes: mmp1293
Subsystem: LOS core oligosaccharide biosynthesis

1. Phospholipase A1 (phosphatidate, n-C18:0) (periplasm), EC 3.1.1.32
   H + Octadecanoate (n-C18:0) + 2-octadecanoyl-sn-glycerol_3-phosphate → H2O + 1_2-dioctadecanoyl-sn-glycerol_3-phosphate  (cytoplasm)
   Genes: mmp0276
Subsystem: Triacylglycerol Metabolism

1. L-Glutamate:L-cysteine gamma-ligase (ADP-forming), EC 6.3.2.2
   ATP + L-Glutamate + L-Cysteine → H + Phosphate + ADP + gamma-Glutamylcysteine  (cytoplasm)
   Genes: mmp0437
2. gamma-L-Glutamyl-L-cysteine:glycine ligase (ADP-forming), EC 6.3.2.3
   ATP + Glycine + gamma-Glutamylcysteine → H + Phosphate + ADP + GSH  (cytoplasm)
   Genes: mmp1600
Subsystem: Glutathione Biosynthesis

1. Pyruvate:carbon-dioxide ligase (ADP-forming), EC 6.4.1.1
   ATP + H2CO3 + Pyruvate → H + Phosphate + Oxaloacetate + ADP  (cytoplasm)
   Genes: mmp0340 and mmp0341
Subsystem: Pyruvate Metabolism I: Anaplerotic Reactions, PEP

1. APSPTi, EC 1.8.4.10
   Reduced thioredoxin + APS → Oxidized thioredoxin + Sulfite + AMP  (cytoplasm)
   Genes: mmp1681
Subsystem: Cysteine Biosynthesis

1. Acetyl-CoA:formate C-acetyltransferase, EC 2.3.1.54
   CoA + Pyruvate → Acetyl-CoA + Formate  (cytoplasm)
   Genes: mmp0580
Subsystem: Formate Hydrogenase

1. ADP:D-glucose 6-phosphotransferase, EC 2.7.1.147
   ADP + (2R,3S,4R,5R)-2,3,4,5,6-pentahydroxyhexanal ⇌ D-glucose-6-phosphate + AMP  (cytoplasm)
   Genes: mmp1296
2. ADP:D-fructose-6-phosphate 1-phosphotransferase, EC 2.7.1.146
   ADP + D-fructose-6-phosphate ⇌ D-fructose-1_6-bisphosphate + AMP  (cytoplasm)
   Genes: mmp1296
Subsystem: Glycolysis

1. acetaldehyde:NAD+ oxidoreductase (CoA-acetylating), EC 1.2.1.10
   CoA + NAD + Acetaldehyde ⇌ H + Acetyl-CoA + NADH  (cytoplasm)
   Genes: mmp1423
Subsystem: Tryptophan Catabolism

1. Dsr-LP
   H2O + NAD + H2S → H + Sulfite + NADH + H2  (cytoplasm)
   Genes: mmp0083
Subsystem: Sulfur Assimilation

1. glycolaldehyde:NAD+ oxidoreductase, EC 1.2.1.21
   H2O + NAD + Glycolaldehyde ⇌ H + NADH + Glycolate  (cytoplasm)
2. Glycolate:NAD+ oxidoreductase, EC 1.1.1.26, 1.1.1.29
   NAD + Glycolate ⇌ H + NADH + Glyoxalate  (cytoplasm)
Subsystem: Glycolate, Glyoxylate Interconversions

1. L-Alanine:glyoxylate aminotransferase, EC 2.6.1.44
   L-Alanine + Glyoxalate ⇌ Glycine + Pyruvate  (cytoplasm)
Subsystem: Serine-Glyoxylate Cycle

1. GMP:pyrophosphate phosphoribosyltransferase, EC 2.4.2.7, 2.4.2.8, 2.4.2.22
   PRPP + Guanine → PPi + GMP  (cytoplasm)
   Genes: mmp0145
2. IMP:pyrophosphate phosphoribosyltransferase, EC 2.4.2.8
   PRPP + HYXN → PPi + IMP  (cytoplasm)
   Genes: mmp0145
Subsystem: Purine conversions